AGORA2 Bacillus cereus BGSC 6E1: Glyoxylate and dicarboxylate metabolism
Organism: Bacillus cereus BGSC 6E1
15 reactions and 27 genes.

1. 2-Hydroxy-3-oxoadipate glyoxylate-lyase (carboxylating)
   2-Hydroxy-3-oxoadipate + CO2 <=> 2-Oxoglutarate + glyoxylate + H+  (cytosol)
   Genes: BCERE0004_RS23825

2. glu-L[c]:ferredoxin oxidoreductase (transaminating), EC 1.4.7.1
   Oxidized ferredoxin + 2 L-glutamate <=> 2-Oxoglutarate + Reduced ferredoxin + L-glutamine  (cytosol)
   Genes: 526970.3.4955_5.peg
   MetaNetX MNXR35431

3. Glyoxylate Oxidase
   glyoxylate + H2O + NAD+ => 2 H+ + NADH + oxalate(2-)  (cytosol)
   Genes: BCERE0004_RS17060 or WP_000716476.1 or WP_000116798.1 or BCERE0004_RS06135 or WP_000080288.1
   MetaNetX MNXR100304

4. Glyoxylate:NADP+ oxidoreductase (CoA-oxalylating)
   CoA + glyoxylate + NADP+ <=> NADPH + oxalyl-CoA  (cytosol)
   Genes: WP_000840646.1 or WP_001081141.1

5. Glyoxylate synthase, reversible, EC 2.3.3.9
   CoA + H+ + L-malate <=> Acetyl-CoA + glyoxylate + H2O  (cytosol)
   Genes: 526970.3.2316_44.peg
   MetaNetX MNXR3388

6. Glycolate dehydrogenase (NAD), EC 1.1.1.26
   glyoxylate + H+ + NADH => glycolate + NAD+  (cytosol)
   Genes: ((BCERE0004_RS24000 or BCERE0004_RS06880) and (BCERE0004_RS06880 or BCERE0004_RS24000)) or (BCERE0004_RS06880 or BCERE0004_RS24000)
   MetaNetX MNXR2759

7. Glycolaldehyde dehydrogenase, EC 1.2.1.21
   glycolaldehyde + H2O + NAD+ <=> glycolate + 2 H+ + NADH  (cytosol)
   MetaNetX MNXR2565

8. Glycolate oxidase, EC 1.1.3.15
   glycolate + O2 => glyoxylate + Hydrogen peroxide  (cytosol)
   Genes: WP_000209634.1 or (BCERE0004_RS06190 and unknown gene)
   Rhea 25314; KEGG R00475; MetaNetX MNXR100338

9. Glycolate Dehydrogenase (NADP), EC 1.1.1.79
   glyoxylate + H+ + NADPH => glycolate + NADP+  (cytosol)
   Genes: (BCERE0004_RS06880 or BCERE0004_RS24000) and (BCERE0004_RS06880 or BCERE0004_RS24000)
   Rhea 10995; KEGG R00465; MetaNetX MNXR100332

10. (R)-3-Hydroxybutanoyl-CoA:NADP+ oxidoreductase
   (R)-3-hydroxybutanoyl-CoA(4-) + NADP+ <=> Acetoacetyl-CoA + H+ + NADPH  (cytosol)
   Genes: (BCERE0004_RS06290 or WP_000250412.1) or (WP_000250412.1 or BCERE0004_RS06290)
   MetaNetX MNXR11014

11. Formate Dehydrogenase, EC 1.2.1.2
   Formate + NAD+ => CO2 + NADH  (cytosol)
   Genes: (BCERE0004_RS02840 or BCERE0004_RS17225) or (BCERE0004_RS17210 or BCERE0004_RS02845)
   Rhea 15988; KEGG R00519; MetaNetX MNXR99475

12. Phosphoglycolate Phosphatase, EC 3.1.3.18
   2-phosphonatoglycolate(3-) + H2O => glycolate + phosphate  (cytosol)
   Genes: BCERE0004_RS23470 or WP_000288823.1 or BCERE0004_RS10510
   MetaNetX MNXR4193

13. (R,R)-tartrate carboxy-lyase (D-glycerate-forming), EC 4.1.1.73
   H+ + L-tartrate <=> CO2 + D-glycerate  (cytosol)
   Genes: BCERE0004_RS09820 or BCERE0004_RS09835 or WP_001229805.1
   MetaNetX MNXR93735

14. tartronate semialdehyde reductase, NADP, EC 1.1.1.60
   2-Hydroxy-3-oxopropanoate + H+ + NADPH <=> D-glycerate + NADP+  (cytosol)
   Genes: BCERE0004_RS19605 or BCERE0004_RS19605
   MetaNetX MNXR6034

15. tartronate semialdehyde reductase irreversible
   2-Hydroxy-3-oxopropanoate + H+ + NADH => D-glycerate + NAD+  (cytosol)
   Genes: BCERE0004_RS19605 or BCERE0004_RS19605

Genes: BCERE0004_RS23825, BCERE0004_RS06290, WP_000250412.1, BCERE0004_RS02840, BCERE0004_RS17225, BCERE0004_RS17210, BCERE0004_RS02845, 526970.3.4955_5.peg, BCERE0004_RS17060, WP_000716476.1, WP_000116798.1, BCERE0004_RS06135, WP_000080288.1, WP_000840646.1, WP_001081141.1, 526970.3.2316_44.peg, BCERE0004_RS24000, BCERE0004_RS06880, WP_000209634.1, BCERE0004_RS06190, BCERE0004_RS23470, WP_000288823.1, BCERE0004_RS10510, BCERE0004_RS09820, BCERE0004_RS09835, WP_001229805.1, BCERE0004_RS19605